AGORA2 Enterococcus faecium E2134: Tyrosine metabolism
Organism: Enterococcus faecium E2134
5 reactions and 9 genes.

reaction | equation | compartment | EC | gene rule | PMID
3HLYTCL: 3-Hydroxy-L-Tyrosine Carboxy-Lyase | L-dopa + H+ => CO2 + Dopamine | cytosol | 4.1.1.28 | 1138919.3.1883.peg or 1138919.3.1927.peg or 1138919.3.1928.peg | -
PPND: prephenate dehydrogenase | NAD+ + Prephenate => 3-(4-hydroxyphenyl)pyruvate + CO2 + NADH | cytosol | 1.3.1.12 | 1138919.3.1133_15.peg | -
TYRTA: Tyrosine Transaminase | 2-Oxoglutarate + L-tyrosine <=> 3-(4-hydroxyphenyl)pyruvate + L-glutamate | cytosol | 2.6.1.1, 2.6.1.5, 2.6.1.57, 2.6.1.9 | 1138919.3.1389_21.peg or 1138919.3.1543_21.peg or 1138919.3.1743_21.peg or 1138919.3.263_21.peg | -
PPND2: PrephenateNADP+ oxidoreductase(decarboxylating) | NADP+ + Prephenate => 3-(4-hydroxyphenyl)pyruvate + CO2 + NADPH | cytosol | 1.3.1.13 | OKE_RS11585 | -
TYRCBOX: L-Tyrosine Carboxy-Lyase | H+ + L-tyrosine => CO2 + Tyramine | cytosol | 4.1.1.25, 4.1.1.28 | 1138919.3.1883.peg or 1138919.3.1927.peg or 1138919.3.1928.peg | -

Genes: 1138919.3.1883.peg, 1138919.3.1927.peg, 1138919.3.1928.peg, 1138919.3.1133_15.peg, OKE_RS11585, 1138919.3.1389_21.peg, 1138919.3.1543_21.peg, 1138919.3.1743_21.peg, 1138919.3.263_21.peg